AGORA2 Staphylococcus aureus M0927: Folate metabolism
Organism: Staphylococcus aureus M0927
24 reactions and 18 genes.

1. 4-amino-4-deoxychorismate synthase, EC 2.6.1.85
   chorismate + L-glutamine -> 4-amino-4-deoxychorismate + L-glutamate  (cytosol)
   Genes: 1213734.3.634_21.peg or 1213734.3.635_22.peg

2. 4-aminobenzoate synthase, EC 4.1.3.38
   4-amino-4-deoxychorismate -> 4-Aminobenzoate + H+ + Pyruvate  (cytosol)
   Genes: 1213734.3.635_22.peg or 1213734.3.636.peg

3. dihydropteroate synthase, EC 2.5.1.15
   2-Amino-4-hydroxy-6-hydroxymethyl-7,8-dihydropteridine + 4-Aminobenzoate -> Dihydropteroate + H2O  (cytosol)
   Genes: B470_RS09850

4. dihydrofolate synthase, EC 6.3.2.12
   ATP + Dihydropteroate + L-glutamate -> ADP + 7,8-Dihydrofolate + H+ + phosphate  (cytosol)
   Genes: 1213734.3.1540_11_19.peg

5. dihydrofolate reductase, EC 1.5.1.3
   7,8-Dihydrofolate + NADP+ <-> Folate + NADPH  (cytosol)
   Genes: B470_RS14175

6. Dihydrofolate Reductase, EC 1.5.1.3
   7,8-Dihydrofolate + H+ + NADPH <-> NADP+ + 5,6,7,8-Tetrahydrofolate  (cytosol)
   Genes: 1213734.3.1303_12.peg

7. TetrahydrofolateL-glutamate gamma-ligase (ADP-forming), EC 6.3.2.17
   ATP + L-glutamate + 5,6,7,8-Tetrahydrofolate -> ADP + H+ + phosphate + Tetrahydrofolyl-[Glu](2)  (cytosol)
   Genes: 1213734.3.1540_11_19.peg

8. Formate-Tetrahydrofolate Ligase, EC 6.3.2.17
   ATP + Formate + 5,6,7,8-Tetrahydrofolate -> 10-Formyltetrahydrofolate + ADP + phosphate  (cytosol)
   Genes: B470_RS15655

9. Folylpolyglutamate Synthetase (10Fthf), EC 6.3.2.17
   10-Formyltetrahydrofolate + ATP + 4 L-glutamate -> 10-formyltetrahydrofolate-[Glu](5) + ADP + 3 H2O + H+ + phosphate  (cytosol)
   Genes: B470_RS15320 and B470_RS15320

10. Methenyltetrahydrofolate Cyclohydrolase, EC 3.5.4.9
   H2O + 5,10-Methenyltetrahydrofolate <-> 10-Formyltetrahydrofolate + H+  (cytosol)
   Genes: B470_RS15655 or (B470_RS12360 and B470_RS12360)

11. dihydropteroate synthase, EC 2.5.1.15
   2-Amino-4-hydroxy-6-hydroxymethyl-7,8-dihydropteridine diphosphate + 4-Aminobenzoate -> Dihydropteroate + Diphosphate  (cytosol)
   Genes: 1213734.3.434.peg

12. alkaline phosphatase (Dihydroneopterin), EC 3.1.3.1
   7,8-dihydroneopterin 3-triphosphate(4-) + 3 H2O -> Dihydroneopterin + 2 H+ + 3 phosphate  (cytosol)
   Genes: B470_RS08875

13. dihydroneopterin aldolase, EC 4.1.2.25
   Dihydroneopterin -> 2-Amino-4-hydroxy-6-hydroxymethyl-7,8-dihydropteridine + glycolaldehyde  (cytosol)
   Genes: 1213734.3.435_7.peg

14. 2-amino-4-hydroxy-6-hydroxymethyldihydropteridine diphosphokinase, EC 2.7.6.3
   2-Amino-4-hydroxy-6-hydroxymethyl-7,8-dihydropteridine + ATP -> 2-Amino-4-hydroxy-6-hydroxymethyl-7,8-dihydropteridine diphosphate + AMP + H+  (cytosol)
   Genes: 1213734.3.436.peg

15. Meso-diaminopimelate D-dehydrogenase, EC 1.4.1.16
   meso-2,6-Diaminoheptanedioate + H2O + NADP+ <-> H+ + L-2-Amino-6-oxopimelate + NADPH + Ammonium  (cytosol)
   Genes: 1213734.3.1278.peg

16. Dihydroneopterin triphosphate pyrophosphatase, EC 3.6.1.-
   7,8-dihydroneopterin 3-triphosphate(4-) + H2O -> Dihydroneopterin monophosphate + H+ + Diphosphate  (cytosol)

17. Dihydroneopterin monophosphate dephosphorylase, EC 3.6.1.-
   Dihydroneopterin monophosphate + H2O -> Dihydroneopterin + phosphate  (cytosol)

18. 5-Formethyltetrahydrofolate Cyclo-Ligase, EC 6.3.3.2
   5-formyltetrahydrofolate(2-) + ATP -> ADP + 5,10-Methenyltetrahydrofolate + phosphate  (cytosol)
   Genes: B470_RS14770

19. Methylenetetrahydrofolate Dehydrogenase (NADP), EC 1.5.1.5
   5,10-Methylenetetrahydrofolate + NADP+ <-> 5,10-Methenyltetrahydrofolate + NADPH  (cytosol)
   Genes: B470_RS12360 and B470_RS12360

20. methylenetetrahydrofolate reductase NADPH2, EC 1.5.1.20
   5-Methyltetrahydrofolate + NADP+ <-> 2 H+ + 5,10-Methylenetetrahydrofolate + NADPH  (cytosol)
   Genes: B470_RS05585

21. GTP 7, 8-8, 9-Dihydrolase, EC 3.5.4.16
   GTP + H2O -> Formamidopyrimidine nucleoside triphosphate  (cytosol)
   Genes: B470_RS10140

22. Formamidopyrimidine Nucleoside Triphosphate 7, 8-8, 9-Dihydrolase, EC 3.5.4.16
   Formamidopyrimidine nucleoside triphosphate + H2O -> 2,5-Diaminopyrimidine nucleoside triphosphate + Formate + H+  (cytosol)
   Genes: B470_RS10140

23. GTP 7, 8-8, 9-Dihydrolase, EC 3.5.4.16
   2,5-Diaminopyrimidine nucleoside triphosphate -> 2,5-Diamino-6-(5-triphosphoryl-3,4-trihydroxy-2-oxopentyl)- amino-4-oxopyrimidine  (cytosol)
   Genes: B470_RS10140

24. 2-Amino-4-Hydroxy-6- (Erythro-1, 2, 3-Trihydroxypropyl) Dihydropteridine Triphosphate 7, 8-8, 9-Dihydrolase, EC 3.5.4.16
   7,8-dihydroneopterin 3-triphosphate(4-) + H2O -> 2,5-Diamino-6-(5-triphosphoryl-3,4-trihydroxy-2-oxopentyl)- amino-4-oxopyrimidine  (cytosol)
   Genes: B470_RS10140

Genes: 1213734.3.635_22.peg, 1213734.3.636.peg, 1213734.3.634_21.peg, B470_RS08875, 1213734.3.1278.peg, B470_RS14175, 1213734.3.1303_12.peg, 1213734.3.1540_11_19.peg, 1213734.3.435_7.peg, B470_RS09850, 1213734.3.434.peg, B470_RS15320, B470_RS14770, B470_RS15655, 1213734.3.436.peg, B470_RS05585, B470_RS12360, B470_RS10140